One subsystem of Path2Models BMID000000140532, a genome-scale metabolic model of Beijerinckia indica subsp. indica (strain ATCC 9039 / DSM 1715 / NCIB 8712): 4 reactions and 9 genes.
The model assigns no subsystems; reactions are grouped by the KEGG pathway of their KEGG reaction, so a group may be only a fragment of its pathway. Arrows are two-way because the pipeline did not curate directions.

1. (R)-3-Hydroxybutanoate:NAD+ oxidoreductase, EC 1.1.1.30
   (R)-3-hydroxybutanoate + NAD(+) <-> H(+) + NADH(2-) + acetoacetate  (intracellular)
   Genes: Bind_2696 or Bind_3009

2. Acetoacetate carboxy-lyase (acetone-forming), EC 4.1.1.4
   H(+) + acetoacetate <-> CO(2) + acetone  (intracellular)
   Genes: Bind_1938 or Bind_2695

3. succinyl-CoA:acetoacetate CoA-transferase, EC 2.8.3.5
   acetoacetate + succinyl-CoA(5-) <-> acetoacetyl-CoA(4-) + succinate(2-)  (intracellular)
   Genes: Bind_1141 or Bind_1142 or Bind_3274

4. Acetyl-CoA:acetyl-CoA C-acetyltransferase, EC 2.3.1.16, 2.3.1.9
   CoA + acetoacetyl-CoA(4-) <-> 2 acetyl-CoA(4-)  (intracellular)
   Genes: Bind_0427 or Bind_3058

Subsystem: Synthesis and degradation of ketone bodies